Generated by homology with MetaCyc database (JunGeng/Microbiota-D3): bile acids degradation
Organism: Ruminococcus champanellensis 18P13 = JCM 17042
4 reactions and 2 genes.

- 12alpha-hydroxy-3-oxochol-4,6-dien-24-oyl-CoA + NADH + H+ => 12alpha-hydroxy-3-oxochol-4-en-24-oyl-CoA + NAD+ in the system. 12alpha-hydroxy-3-oxochol-4,6-dien-24-oyl-CoA 6-reductase (EC 1.3.1.114), encoded by RUM_RS05890 [WP_015558265.1] or RUM_RS10750 [WP_015559131.1].
- 12alpha-hydroxy-3-oxochol-4-en-24-oyl-CoA + NADH + H+ => 12alpha-hydroxy-3-oxocholan-24-oyl-CoA + NAD+ in the system. 12alpha-hydroxy-3-oxochol-4-en-24-oyl-CoA 4-reductase (EC 1.3.1.114), encoded by RUM_RS05890 [WP_015558265.1] or RUM_RS10750 [WP_015559131.1].
- 3-oxochol-4,6-dien-24-oyl-CoA + NADH + H+ => 3-oxochol-4-en-24-oyl-CoA + NAD+ in the system. 3-oxochol-4,6-dien-24-oyl-CoA 6-reductase (EC 1.3.1.114), encoded by RUM_RS05890 [WP_015558265.1] or RUM_RS10750 [WP_015559131.1].
- 3-oxochol-4-en-24-oyl-CoA + NADH + H+ => 3-oxocholan-24-oyl-CoA + NAD+ in the system. 3-oxochol-4-en-24-oyl-CoA 4-reductase (EC 1.3.1.114), encoded by RUM_RS05890 [WP_015558265.1] or RUM_RS10750 [WP_015559131.1].